glycogen degradation II in Blautia producta
Subsystem of YL58 (AGStecher/OMM12-Resource), a genome-scale metabolic model of Blautia producta. It holds 21 reactions and 7 genes.

- Ribose 1-phosphate ⇌ ribose-5-phosphate in the cytosol. D-Ribose 1,5-phosphomutase (EC 5.4.2.7, 2.7.5.6), encoded by QQQ93650_1 or QQQ94244_1 or QQQ95633_1. MetaNetX MNXR106810.
- beta-D-Glucose + ATP → H+ + ADP + beta-D-Glucose 6-phosphate in the cytosol. ATP:beta-D-glucose 6-phosphotransferase (EC 2.7.1.1, 2.7.1.2), encoded by QQQ91997_1. KEGG R01600; MetaNetX MNXR107081.
- Glucose-1-phosphate ⇌ beta-D-Glucose 6-phosphate in the cytosol. alpha-D-glucose 1,6-phosphomutase (EC 5.4.2.2, 2.7.5.1), encoded by QQQ94244_1 or QQQ95633_1.
- alpha-D-Hexose 1-phosphate ⇌ alpha-D-Hexose 6-phosphate in the cytosol. alpha-D-Hexose 1-phosphate 1,6-phosphomutase (EC 5.4.2.2, 2.7.5.1), encoded by QQQ94244_1 or QQQ95633_1. KEGG R03319; MetaNetX MNXR108091.
- Phosphate + Starch → Glucose-1-phosphate + Amylose in the cytosol. 1,4-alpha-D-Glucan:orthophosphate alpha-D-glucosyltransferase (EC 2.4.1.1), encoded by QQQ91188_1.
- Glucose-1-phosphate ⇌ D-glucose-6-phosphate in the cytosol. alpha-D-Glucose 1-phosphate 1,6-phosphomutase (EC 5.4.2.2, 2.7.5.1), encoded by QQQ94244_1 or QQQ95633_1. KEGG R08639; MetaNetX MNXR102548.
- Phosphate + branching glycogen ⇌ Glucose-1-phosphate + glycogen(n-1)branch in the cytosol. glycogen phosphorylase (EC 2.4.1.1), encoded by QQQ91188_1.
- Maltose + Amylotriose ⇌ D-Glucose + Maltotetraose in the cytosol. Amylomaltase (maltotriose) (EC 2.4.1.25, 2.4.1.3), encoded by QQQ92200_1 or QQQ93827_1. MetaNetX MNXR95800.
- D-Glucose + ATP → H+ + ADP + D-glucose-6-phosphate in the cytosol. ATP:D-glucose 6-phosphotransferase (EC 2.7.1.1, 2.7.1.2), encoded by QQQ91997_1. KEGG R00299; MetaNetX MNXR100612.
- Maltose + Maltotetraose ⇌ D-Glucose + Maltopentaose in the cytosol. Amylomaltase (maltotetraose) (EC 2.4.1.25, 2.4.1.3), encoded by QQQ92200_1 or QQQ93827_1. MetaNetX MNXR95801.
- Maltose + Maltopentaose ⇌ D-Glucose + Maltohexaose in the cytosol. Amylomaltase (maltopentaose) (EC 2.4.1.25, 2.4.1.3), encoded by QQQ92200_1 or QQQ93827_1. MetaNetX MNXR95802.
- Maltose + Maltohexaose ⇌ D-Glucose + Maltoheptaose in the cytosol. Amylomaltase (maltohexaose) (EC 2.4.1.25, 2.4.1.3), encoded by QQQ92200_1 or QQQ93827_1. MetaNetX MNXR95803.
- Ribose 1-phosphate ⇌ alpha-D-Ribose 5-phosphate in the cytosol. D-Ribose 1,5-phosphomutase (EC 5.4.2.7, 2.7.5.6), encoded by QQQ93650_1 or QQQ94244_1 or QQQ95633_1.
- ATP + ALPHA-D-GLUCOSE → H+ + ADP + 6-O-phosphonato-alpha-D-glucopyranose in the cytosol. ATP:alpha-D-glucose 6-phosphotransferase (EC 2.7.1.1, 2.7.1.2), encoded by QQQ91997_1.
- Phosphate + Dextrin → Glucose-1-phosphate + Amylose in the cytosol. R06185 (EC 2.4.1.1), encoded by QQQ91188_1.
- 26 H2O + starch (n=27, 3xalpha1-6, 23xalpha1-4)-e0 → 27 D-Glucose in the extracellular space. gamma-amylase (exo, acting on n=27 starch) (EC 3.2.1.3), no gene assigned.
- Maltotridecaose-e0 + 12 H2O → 13 D-Glucose in the extracellular space. gamma-amylase (exo, acting on maltotridecaose) (EC 3.2.1.3), no gene assigned.
- 10 H2O + Maltoundecaose-e0 → 11 D-Glucose in the extracellular space. gamma-amylase (exo, acting on Maltoundecaose) (EC 3.2.1.3), no gene assigned.
- 7 H2O + Maltooctaose-e0 → 8 D-Glucose in the extracellular space. gamma-amylase (exo, acting on Maltooctaose) (EC 3.2.1.3), no gene assigned.
- 5 H2O + Maltohexaose-e0 → 6 D-Glucose in the extracellular space. gamma-amylase (exo, acting on Maltohexaose) (EC 3.2.1.3), no gene assigned.
- 18 H2O + starch (n=19, 3xalpha1-6, 15xalpha1-4)-e0 → 19 D-Glucose in the extracellular space. gamma-amylase (exo, acting on n=19 starch) (EC 3.2.1.3), no gene assigned.

Genes: QQQ91997_1, QQQ94244_1, QQQ95633_1, QQQ93650_1, QQQ91188_1, QQQ92200_1, QQQ93827_1